One subsystem of AGORA2 Enterococcus faecalis TX0104, a genome-scale metabolic model of Enterococcus faecalis TX0104, version 2.01: 104 reactions and 7 genes.

1. 2-methylpropionyl-ACPmalonyl-[acyl-carrier-protein] C-acyltransferase (decarboxylating), EC 2.3.1.41
   2-methylpropionyl-ACP,isobutyryl-ACP + H+ + Malonyl-[acyl-carrier protein] -> 4-methyl-3-oxo-pentanoyl-ACP + acyl carrier protein + CO2  (cytosol)
   Genes: 491074.3.peg.2933 and 491074.3.peg.696 and 491074.3.peg.701

2. 4-methyl-3-oxo-pentanoyl-ACPNADP+ oxidoreductase, EC 1.1.1.100
   4-methyl-3-oxo-pentanoyl-ACP + H+ + NADPH <-> 4-methyl-3-hydroxy-pentanoyl-ACP + NADP+  (cytosol)
   Genes: 491074.3.peg.700

3. 4-methyl-3-hydroxy-pentanoyl-ACP hydro-lyase, EC 4.2.1.59
   4-methyl-3-hydroxy-pentanoyl-ACP -> 4-methyl-trans-pent-2-enoyl-ACP + H2O  (cytosol)
   Genes: 491074.3.peg.2932 or 491074.3.peg.703

4. 4-methyl-trans-pent-2-enoyl-ACPNAD+ oxidoreductase (A-specific), EC 1.3.1.9
   4-methyl-trans-pent-2-enoyl-ACP + H+ + NADH -> 4-methyl-pentanoyl-ACP + NAD+  (cytosol)
   Genes: 491074.3.peg.2934

5. 4-methyl-pentanoyl-ACPmalonyl-[acyl-carrier-protein] C-acyltransferase (decarboxylating), EC 2.3.1.41
   4-methyl-pentanoyl-ACP + H+ + Malonyl-[acyl-carrier protein] -> 6-methyl-3-oxo-heptanoyl-ACP + acyl carrier protein + CO2  (cytosol)
   Genes: 491074.3.peg.2933 and 491074.3.peg.696 and 491074.3.peg.701

6. 6-methyl-3-oxo-heptanoyl-ACPNADP+ oxidoreductase, EC 1.1.1.100
   6-methyl-3-oxo-heptanoyl-ACP + H+ + NADPH <-> 6-methyl-3-hydroxy-heptanoyl-ACP + NADP+  (cytosol)
   Genes: 491074.3.peg.700

7. 6-methyl-3-hydroxy-heptanoyl-ACP hydro-lyase, EC 4.2.1.59
   6-methyl-3-hydroxy-heptanoyl-ACP -> 6-methyl-trans-hept-2-enoyl-ACP + H2O  (cytosol)
   Genes: 491074.3.peg.2932 or 491074.3.peg.703

8. 6-methyl-trans-hept-2-enoyl-ACPNAD+ oxidoreductase (A-specific), EC 1.3.1.9
   6-methyl-trans-hept-2-enoyl-ACP + H+ + NADH -> 6-methyl-heptanoyl-ACP + NAD+  (cytosol)
   Genes: 491074.3.peg.2934

9. 6-methyl-heptanoyl-ACPmalonyl-[acyl-carrier-protein] C-acyltransferase (decarboxylating), EC 2.3.1.41
   6-methyl-heptanoyl-ACP + H+ + Malonyl-[acyl-carrier protein] -> 8-methyl-3-oxo-nonanoyl-ACP + acyl carrier protein + CO2  (cytosol)
   Genes: 491074.3.peg.2933 and 491074.3.peg.696 and 491074.3.peg.701

10. 8-methyl-3-oxo-nonanoyl-ACPNADP+ oxidoreductase, EC 1.1.1.100
   8-methyl-3-oxo-nonanoyl-ACP + H+ + NADPH <-> 8-methyl-3-hydroxy-nonanoyl-ACP + NADP+  (cytosol)
   Genes: 491074.3.peg.700

11. 8-methyl-3-hydroxy-nonanoyl-ACP hydro-lyase, EC 4.2.1.59
   8-methyl-3-hydroxy-nonanoyl-ACP -> 8-methyl-trans-non-2-enoyl-ACP + H2O  (cytosol)
   Genes: 491074.3.peg.2932 or 491074.3.peg.703

12. 8-methyl-trans-non-2-enoyl-ACPNAD+ oxidoreductase (A-specific), EC 1.3.1.9
   8-methyl-trans-non-2-enoyl-ACP + H+ + NADH -> 8-methyl-nonanoyl-ACP + NAD+  (cytosol)
   Genes: 491074.3.peg.2934

13. 8-methyl-nonanoyl-ACPmalonyl-[acyl-carrier-protein] C-acyltransferase (decarboxylating), EC 2.3.1.41
   8-methyl-nonanoyl-ACP + H+ + Malonyl-[acyl-carrier protein] -> 10-methyl-3-oxo-undecanoyl-ACP + acyl carrier protein + CO2  (cytosol)
   Genes: 491074.3.peg.2933 and 491074.3.peg.696 and 491074.3.peg.701

14. 10-methyl-3-oxo-undecanoyl-ACPNADP+ oxidoreductase, EC 1.1.1.100
   10-methyl-3-oxo-undecanoyl-ACP + H+ + NADPH <-> 10-methyl-3-hydroxy-undecanoyl-ACP + NADP+  (cytosol)
   Genes: 491074.3.peg.700

15. 10-methyl-3-hydroxy-undecanoyl-ACP hydro-lyase, EC 4.2.1.59
   10-methyl-3-hydroxy-undecanoyl-ACP -> 10-methyl-trans-undec-2-enoyl-ACP + H2O  (cytosol)
   Genes: 491074.3.peg.2932 or 491074.3.peg.703

16. 10-methyl-trans-undec-2-enoyl-ACPNAD+ oxidoreductase (A-specific), EC 1.3.1.9
   10-methyl-trans-undec-2-enoyl-ACP + H+ + NADH -> 10-methyl-undecanoyl-ACP + NAD+  (cytosol)
   Genes: 491074.3.peg.2934

17. 10-methyl-undecanoyl-ACPmalonyl-[acyl-carrier-protein] C-acyltransferase (decarboxylating), EC 2.3.1.41
   10-methyl-undecanoyl-ACP + H+ + Malonyl-[acyl-carrier protein] -> 12-methyl-3-oxo-tridecanoyl-ACP + acyl carrier protein + CO2  (cytosol)
   Genes: 491074.3.peg.2933 and 491074.3.peg.696 and 491074.3.peg.701

18. 12-methyl-3-oxo-tridecanoyl-ACPNADP+ oxidoreductase, EC 1.1.1.100
   12-methyl-3-oxo-tridecanoyl-ACP + H+ + NADPH <-> 12-methyl-3-hydroxy-tridecanoyl-ACP + NADP+  (cytosol)
   Genes: 491074.3.peg.700

19. 12-methyl-3-hydroxy-tridecanoyl-ACP hydro-lyase, EC 4.2.1.59
   12-methyl-3-hydroxy-tridecanoyl-ACP -> 12-methyl-trans-tridec-2-enoyl-ACP + H2O  (cytosol)
   Genes: 491074.3.peg.2932 or 491074.3.peg.703

20. 12-methyl-trans-tridec-2-enoyl-ACPNAD+ oxidoreductase (A-specific), EC 1.3.1.9
   12-methyl-trans-tridec-2-enoyl-ACP + H+ + NADH -> 12-methyl-tridecanoyl-ACP + NAD+  (cytosol)
   Genes: 491074.3.peg.2934

21. 12-methyl-tridecanoyl-ACPmalonyl-[acyl-carrier-protein] C-acyltransferase (decarboxylating), EC 2.3.1.41
   12-methyl-tridecanoyl-ACP + H+ + Malonyl-[acyl-carrier protein] -> 14-methyl-3-oxo-pentadecanoyl-ACP + acyl carrier protein + CO2  (cytosol)
   Genes: 491074.3.peg.2933 and 491074.3.peg.696 and 491074.3.peg.701

22. 14-methyl-3-oxo-pentadecanoyl-ACPNADP+ oxidoreductase, EC 1.1.1.100
   14-methyl-3-oxo-pentadecanoyl-ACP + H+ + NADPH <-> 14-methyl-3-hydroxy-pentadecanoyl-ACP + NADP+  (cytosol)
   Genes: 491074.3.peg.700

23. 14-methyl-3-hydroxy-pentadecanoyl-ACP hydro-lyase, EC 4.2.1.59
   14-methyl-3-hydroxy-pentadecanoyl-ACP -> 14-methyl-trans-pentadec-2-enoyl-ACP + H2O  (cytosol)
   Genes: 491074.3.peg.2932 or 491074.3.peg.703

24. 14-methyl-trans-pentadec-2-enoyl-ACPNAD+ oxidoreductase (A-specific), EC 1.3.1.9
   14-methyl-trans-pentadec-2-enoyl-ACP + H+ + NADH -> 14-methyl-pentadecanoyl-ACP + NAD+  (cytosol)
   Genes: 491074.3.peg.2934

25. 3-methylbutanoyl-ACPmalonyl-[acyl-carrier-protein] C-acyltransferase (decarboxylating), EC 2.3.1.41
   3-methylbutanoyl-ACP,isovaleryl-ACP + H+ + Malonyl-[acyl-carrier protein] -> 5-methyl-3-oxo-hexanoyl-ACP + acyl carrier protein + CO2  (cytosol)
   Genes: 491074.3.peg.2933 and 491074.3.peg.696 and 491074.3.peg.701

26. 5-methyl-3-oxo-hexanoyl-ACPNADP+ oxidoreductase, EC 1.1.1.100
   5-methyl-3-oxo-hexanoyl-ACP + H+ + NADPH <-> 5-methyl-3-hydroxy-hexanoyl-ACP + NADP+  (cytosol)
   Genes: 491074.3.peg.700

27. 5-methyl-3-hydroxy-hexanoyl-ACP hydro-lyase, EC 4.2.1.59
   5-methyl-3-hydroxy-hexanoyl-ACP -> 5-methyl-trans-hex-2-enoyl-ACP + H2O  (cytosol)
   Genes: 491074.3.peg.2932 or 491074.3.peg.703

28. 5-methyl-trans-hex-2-enoyl-ACPNAD+ oxidoreductase (A-specific), EC 1.3.1.9
   5-methyl-trans-hex-2-enoyl-ACP + H+ + NADH -> 5-methyl-hexanoyl-ACP + NAD+  (cytosol)
   Genes: 491074.3.peg.2934

29. 5-methyl-hexanoyl-ACPmalonyl-[acyl-carrier-protein] C-acyltransferase (decarboxylating), EC 2.3.1.41
   5-methyl-hexanoyl-ACP + H+ + Malonyl-[acyl-carrier protein] -> 7-methyl-3-oxo-octanoyl-ACP + acyl carrier protein + CO2  (cytosol)
   Genes: 491074.3.peg.2933 and 491074.3.peg.696 and 491074.3.peg.701

30. 7-methyl-3-oxo-octanoyl-ACPNADP+ oxidoreductase, EC 1.1.1.100
   7-methyl-3-oxo-octanoyl-ACP + H+ + NADPH <-> 7-methyl-3-hydroxy-octanoyl-ACP + NADP+  (cytosol)
   Genes: 491074.3.peg.700

31. 7-methyl-3-hydroxy-octanoyl-ACP hydro-lyase, EC 4.2.1.59
   7-methyl-3-hydroxy-octanoyl-ACP -> 7-methyl-trans-oct-2-enoyl-ACP + H2O  (cytosol)
   Genes: 491074.3.peg.2932 or 491074.3.peg.703

32. 7-methyl-trans-oct-2-enoyl-ACPNAD+ oxidoreductase (A-specific), EC 1.3.1.9
   7-methyl-trans-oct-2-enoyl-ACP + H+ + NADH -> 7-methyl-octanoyl-ACP + NAD+  (cytosol)
   Genes: 491074.3.peg.2934

33. 7-methyl-octanoyl-ACPmalonyl-[acyl-carrier-protein] C-acyltransferase (decarboxylating), EC 2.3.1.41
   7-methyl-octanoyl-ACP + H+ + Malonyl-[acyl-carrier protein] -> 9-methyl-3-oxo-decanoyl-ACP + acyl carrier protein + CO2  (cytosol)
   Genes: 491074.3.peg.2933 and 491074.3.peg.696 and 491074.3.peg.701

34. 9-methyl-3-oxo-decanoyl-ACPNADP+ oxidoreductase, EC 1.1.1.100
   9-methyl-3-oxo-decanoyl-ACP + H+ + NADPH <-> 9-methyl-3-hydroxy-decanoyl-ACP + NADP+  (cytosol)
   Genes: 491074.3.peg.700

35. 9-methyl-3-hydroxy-decanoyl-ACP hydro-lyase, EC 4.2.1.59
   9-methyl-3-hydroxy-decanoyl-ACP -> 9-methyl-trans-dec-2-enoyl-ACP + H2O  (cytosol)
   Genes: 491074.3.peg.2932 or 491074.3.peg.703

36. 9-methyl-trans-dec-2-enoyl-ACPNAD+ oxidoreductase (A-specific), EC 1.3.1.9
   9-methyl-trans-dec-2-enoyl-ACP + H+ + NADH -> 9-methyl-decanoyl-ACP + NAD+  (cytosol)
   Genes: 491074.3.peg.2934

37. 9-methyl-decanoyl-ACPmalonyl-[acyl-carrier-protein] C-acyltransferase (decarboxylating), EC 2.3.1.41
   9-methyl-decanoyl-ACP + H+ + Malonyl-[acyl-carrier protein] -> 11-methyl-3-oxo-dodecanoyl-ACP + acyl carrier protein + CO2  (cytosol)
   Genes: 491074.3.peg.2933 and 491074.3.peg.696 and 491074.3.peg.701

38. 11-methyl-3-oxo-dodecanoyl-ACPNADP+ oxidoreductase, EC 1.1.1.100
   11-methyl-3-oxo-dodecanoyl-ACP + H+ + NADPH <-> 11-methyl-3-hydroxy-dodecanoyl-ACP + NADP+  (cytosol)
   Genes: 491074.3.peg.700

39. 11-methyl-3-hydroxy-dodecanoyl-ACP hydro-lyase, EC 4.2.1.59
   11-methyl-3-hydroxy-dodecanoyl-ACP -> 11-methyl-trans-dodec-2-enoyl-ACP + H2O  (cytosol)
   Genes: 491074.3.peg.2932 or 491074.3.peg.703

40. 11-methyl-trans-dodec-2-enoyl-ACPNAD+ oxidoreductase (A-specific), EC 1.3.1.9
   11-methyl-trans-dodec-2-enoyl-ACP + H+ + NADH -> 11-methyl-dodecanoyl-ACP + NAD+  (cytosol)
   Genes: 491074.3.peg.2934

41. 11-methyl-dodecanoyl-ACPmalonyl-[acyl-carrier-protein] C-acyltransferase (decarboxylating), EC 2.3.1.41
   11-methyl-dodecanoyl-ACP + H+ + Malonyl-[acyl-carrier protein] -> 13-methyl-3-oxo-tetra-decanoyl-ACP + acyl carrier protein + CO2  (cytosol)
   Genes: 491074.3.peg.2933 and 491074.3.peg.696 and 491074.3.peg.701

42. 13-methyl-3-oxo-tetra-decanoyl-ACPNADP+ oxidoreductase, EC 1.1.1.100
   13-methyl-3-oxo-tetra-decanoyl-ACP + H+ + NADPH <-> 13-methyl-3-hydroxy-tetra-decanoyl-ACP + NADP+  (cytosol)
   Genes: 491074.3.peg.700

43. 13-methyl-3-hydroxy-tetra-decanoyl-ACP hydro-lyase, EC 4.2.1.59
   13-methyl-3-hydroxy-tetra-decanoyl-ACP -> 13-methyl-trans-tetra-dec-2-enoyl-ACP + H2O  (cytosol)
   Genes: 491074.3.peg.2932 or 491074.3.peg.703

44. 13-methyl-trans-tetra-dec-2-enoyl-ACPNAD+ oxidoreductase (A-specific), EC 1.3.1.9
   13-methyl-trans-tetra-dec-2-enoyl-ACP + H+ + NADH -> 13-methyl-tetra-decanoyl-ACP + NAD+  (cytosol)
   Genes: 491074.3.peg.2934

45. 13-methyl-tetra-decanoyl-ACPmalonyl-[acyl-carrier-protein] C-acyltransferase (decarboxylating), EC 2.3.1.41
   13-methyl-tetra-decanoyl-ACP + H+ + Malonyl-[acyl-carrier protein] -> 15-methyl-3-oxo-hexa-decanoyl-ACP + acyl carrier protein + CO2  (cytosol)
   Genes: 491074.3.peg.2933 and 491074.3.peg.696 and 491074.3.peg.701

46. 15-methyl-3-oxo-hexa-decanoyl-ACPNADP+ oxidoreductase, EC 1.1.1.100
   15-methyl-3-oxo-hexa-decanoyl-ACP + H+ + NADPH <-> 15-methyl-3-hydroxy-hexa-decanoyl-ACP + NADP+  (cytosol)
   Genes: 491074.3.peg.700

47. 15-methyl-3-hydroxy-hexa-decanoyl-ACP hydro-lyase, EC 4.2.1.59
   15-methyl-3-hydroxy-hexa-decanoyl-ACP -> 15-methyl-trans-hexa-dec-2-enoyl-ACP + H2O  (cytosol)
   Genes: 491074.3.peg.2932 or 491074.3.peg.703

48. 15-methyl-trans-hexa-dec-2-enoyl-ACPNAD+ oxidoreductase (A-specific), EC 1.3.1.9
   15-methyl-trans-hexa-dec-2-enoyl-ACP + H+ + NADH -> 15-methyl-hexa-decanoyl-ACP + NAD+  (cytosol)
   Genes: 491074.3.peg.2934

49. 4-methyl-3-oxo-hexanoyl-ACPmalonyl-[acyl-carrier-protein] C-acyltransferase (decarboxylating), EC 2.3.1.41
   2-methylbutanoyl-ACP,2-methylbutyryl-ACP + H+ + Malonyl-[acyl-carrier protein] -> 4-methyl-3-oxo-hexanoyl-ACP + acyl carrier protein + CO2  (cytosol)
   Genes: 491074.3.peg.2933 and 491074.3.peg.696 and 491074.3.peg.701

50. 4-methyl-3-oxo-hexanoyl-ACPNADP+ oxidoreductase, EC 1.1.1.100
   4-methyl-3-oxo-hexanoyl-ACP + H+ + NADPH <-> 4-methyl-3-hydroxy-hexanoyl-ACP + NADP+  (cytosol)
   Genes: 491074.3.peg.700

51. 4-methyl-3-hydroxy-hexanoyl-ACP hydro-lyase, EC 4.2.1.59
   4-methyl-3-hydroxy-hexanoyl-ACP -> 4-methyl-trans-hex-2-enoyl-ACP + H2O  (cytosol)
   Genes: 491074.3.peg.2932 or 491074.3.peg.703

52. 4-methyl-trans-hex-2-enoyl-ACPNAD+ oxidoreductase (A-specific), EC 1.3.1.9
   4-methyl-trans-hex-2-enoyl-ACP + H+ + NADH -> 4-methyl-hexanoyl-ACP + NAD+  (cytosol)
   Genes: 491074.3.peg.2934

53. 4-methyl-hexanoyl-ACPmalonyl-[acyl-carrier-protein] C-acyltransferase (decarboxylating), EC 2.3.1.41
   4-methyl-hexanoyl-ACP + H+ + Malonyl-[acyl-carrier protein] -> 6-methyl-3-oxo-octanoyl-ACP + acyl carrier protein + CO2  (cytosol)
   Genes: 491074.3.peg.2933 and 491074.3.peg.696 and 491074.3.peg.701

54. 6-methyl-3-oxo-octanoyl-ACPNADP+ oxidoreductase, EC 1.1.1.100
   6-methyl-3-oxo-octanoyl-ACP + H+ + NADPH <-> 6-methyl-3-hydroxy-octanoyl-ACP + NADP+  (cytosol)
   Genes: 491074.3.peg.700

55. 6-methyl-3-hydroxy-octanoyl-ACP hydro-lyase, EC 4.2.1.59
   6-methyl-3-hydroxy-octanoyl-ACP -> 6-methyl-trans-oct-2-enoyl-ACP + H2O  (cytosol)
   Genes: 491074.3.peg.2932 or 491074.3.peg.703

56. 6-methyl-trans-oct-2-enoyl-ACPNAD+ oxidoreductase (A-specific), EC 1.3.1.9
   6-methyl-trans-oct-2-enoyl-ACP + H+ + NADH -> 6-methyl-octanoyl-ACP + NAD+  (cytosol)
   Genes: 491074.3.peg.2934

57. 6-methyl-octanoyl-ACPmalonyl-[acyl-carrier-protein] C-acyltransferase (decarboxylating), EC 2.3.1.41
   6-methyl-octanoyl-ACP + H+ + Malonyl-[acyl-carrier protein] -> 8-methyl-3-oxo-decanoyl-ACP + acyl carrier protein + CO2  (cytosol)
   Genes: 491074.3.peg.2933 and 491074.3.peg.696 and 491074.3.peg.701

58. 8-methyl-3-oxo-decanoyl-ACPNADP+ oxidoreductase, EC 1.1.1.100
   8-methyl-3-oxo-decanoyl-ACP + H+ + NADPH <-> 8-methyl-3-hydroxy-decanoyl-ACP + NADP+  (cytosol)
   Genes: 491074.3.peg.700

59. 8-methyl-3-hydroxy-decanoyl-ACP hydro-lyase, EC 4.2.1.59
   8-methyl-3-hydroxy-decanoyl-ACP -> 8-methyl-trans-dec-2-enoyl-ACP + H2O  (cytosol)
   Genes: 491074.3.peg.2932 or 491074.3.peg.703

60. 8-methyl-trans-dec-2-enoyl-ACPNAD+ oxidoreductase (A-specific), EC 1.3.1.9
   8-methyl-trans-dec-2-enoyl-ACP + H+ + NADH -> 8-methyl-decanoyl-ACP + NAD+  (cytosol)
   Genes: 491074.3.peg.2934

61. 8-methyl-decanoyl-ACPmalonyl-[acyl-carrier-protein] C-acyltransferase (decarboxylating), EC 2.3.1.41
   8-methyl-decanoyl-ACP + H+ + Malonyl-[acyl-carrier protein] -> 10-methyl-3-oxo-dodecanoyl-ACP + acyl carrier protein + CO2  (cytosol)
   Genes: 491074.3.peg.2933 and 491074.3.peg.696 and 491074.3.peg.701

62. 10-methyl-3-oxo-dodecanoyl-ACPNADP+ oxidoreductase, EC 1.1.1.100
   10-methyl-3-oxo-dodecanoyl-ACP + H+ + NADPH <-> 10-methyl-3-hydroxy-dodecanoyl-ACP + NADP+  (cytosol)
   Genes: 491074.3.peg.700

63. 10-methyl-3-hydroxy-dodecanoyl-ACP hydro-lyase, EC 4.2.1.59
   10-methyl-3-hydroxy-dodecanoyl-ACP -> 10-methyl-trans-dodec-2-enoyl-ACP + H2O  (cytosol)
   Genes: 491074.3.peg.2932 or 491074.3.peg.703

64. 10-methyl-trans-dodec-2-enoyl-ACPNAD+ oxidoreductase (A-specific), EC 1.3.1.9
   10-methyl-trans-dodec-2-enoyl-ACP + H+ + NADH -> 10-methyl-dodecanoyl-ACP + NAD+  (cytosol)
   Genes: 491074.3.peg.2934

65. 10-methyl-dodecanoyl-ACPmalonyl-[acyl-carrier-protein] C-acyltransferase (decarboxylating), EC 2.3.1.41
   10-methyl-dodecanoyl-ACP + H+ + Malonyl-[acyl-carrier protein] -> 12-methyl-3-oxo-tetra-decanoyl-ACP + acyl carrier protein + CO2  (cytosol)
   Genes: 491074.3.peg.2933 and 491074.3.peg.696 and 491074.3.peg.701

66. 12-methyl-3-oxo-tetra-decanoyl-ACPNADP+ oxidoreductase, EC 1.1.1.100
   12-methyl-3-oxo-tetra-decanoyl-ACP + H+ + NADPH <-> 12-methyl-3-hydroxy-tetra-decanoyl-ACP + NADP+  (cytosol)
   Genes: 491074.3.peg.700

67. 12-methyl-3-hydroxy-tetra-decanoyl-ACP hydro-lyase, EC 4.2.1.59
   12-methyl-3-hydroxy-tetra-decanoyl-ACP -> 12-methyl-trans-tetra-dec-2-enoyl-ACP + H2O  (cytosol)
   Genes: 491074.3.peg.2932 or 491074.3.peg.703

68. 12-methyl-trans-tetra-dec-2-enoyl-ACPNAD+ oxidoreductase (A-specific), EC 1.3.1.9
   12-methyl-trans-tetra-dec-2-enoyl-ACP + H+ + NADH -> 12-methyl-tetra-decanoyl-ACP + NAD+  (cytosol)
   Genes: 491074.3.peg.2934

69. 12-methyl-tetra-decanoyl-ACPmalonyl-[acyl-carrier-protein] C-acyltransferase (decarboxylating), EC 2.3.1.41
   12-methyl-tetra-decanoyl-ACP + H+ + Malonyl-[acyl-carrier protein] -> 14-methyl-3-oxo-hexa-decanoyl-ACP + acyl carrier protein + CO2  (cytosol)
   Genes: 491074.3.peg.2933 and 491074.3.peg.696 and 491074.3.peg.701

70. 14-methyl-3-oxo-hexa-decanoyl-ACPNADP+ oxidoreductase, EC 1.1.1.100
   14-methyl-3-oxo-hexa-decanoyl-ACP + H+ + NADPH <-> 14-methyl-3-hydroxy-hexa-decanoyl-ACP + NADP+  (cytosol)
   Genes: 491074.3.peg.700

71. 14-methyl-3-hydroxy-hexa-decanoyl-ACP hydro-lyase, EC 4.2.1.59
   14-methyl-3-hydroxy-hexa-decanoyl-ACP -> 14-methyl-trans-hexa-dec-2-enoyl-ACP + H2O  (cytosol)
   Genes: 491074.3.peg.2932 or 491074.3.peg.703

72. 14-methyl-trans-hexa-dec-2-enoyl-ACPNAD+ oxidoreductase (A-specific), EC 1.3.1.9
   14-methyl-trans-hexa-dec-2-enoyl-ACP + H+ + NADH -> 14-methyl-hexa-decanoyl-ACP + NAD+  (cytosol)
   Genes: 491074.3.peg.2934

73. beta-ketoacyl-ACP synthase, EC 2.3.1.41
   Acetyl-ACP + H+ + Malonyl-[acyl-carrier protein] -> acyl carrier protein + Acetoacetyl-ACP + CO2  (cytosol)
   Genes: 491074.3.peg.2933 and 491074.3.peg.696 and 491074.3.peg.701

74. 3-oxoacyl-[acyl-carrier-protein] reductase (n-C4:0), EC 1.1.1.100
   Acetoacetyl-ACP + H+ + NADPH <-> (3R)-3-Hydroxyacyl-[acyl-carrier protein] + NADP+  (cytosol)
   Genes: 491074.3.peg.700

75. 3-hydroxyacyl-[acyl-carrier-protein] dehydratase (n-C4:0), EC 4.2.1.59
   (3R)-3-Hydroxyacyl-[acyl-carrier protein] -> But-2-enoyl-[acyl-carrier protein] + H2O  (cytosol)
   Genes: 491074.3.peg.2932 or 491074.3.peg.703

76. enoyl-[acyl-carrier-protein] reductase (NADH) (n-C4:0), EC 1.3.1.9
   But-2-enoyl-[acyl-carrier protein] + H+ + NADH -> Butyryl-ACP (n-C4:0ACP) + NAD+  (cytosol)
   Genes: 491074.3.peg.2934

77. 3-oxoacyl-[acyl-carrier-protein] synthase (n-C6:0), EC 2.3.1.41
   Butyryl-ACP (n-C4:0ACP) + H+ + Malonyl-[acyl-carrier protein] -> 3-Oxohexanoyl-[acyl-carrier protein] + acyl carrier protein + CO2  (cytosol)
   Genes: 491074.3.peg.2933 and 491074.3.peg.696 and 491074.3.peg.701

78. 3-oxoacyl-[acyl-carrier-protein] reductase (n-C6:0), EC 1.1.1.100
   3-Oxohexanoyl-[acyl-carrier protein] + H+ + NADPH <-> (R)-3-Hydroxyhexanoyl-[acyl-carrier protein] + NADP+  (cytosol)
   Genes: 491074.3.peg.700

79. 3-hydroxyacyl-[acyl-carrier-protein] dehydratase (n-C6:0), EC 4.2.1.59
   (R)-3-Hydroxyhexanoyl-[acyl-carrier protein] -> H2O + trans-Hex-2-enoyl-[acyl-carrier protein]  (cytosol)
   Genes: 491074.3.peg.2932 or 491074.3.peg.703

80. enoyl-[acyl-carrier-protein] reductase (NADH) (n-C6:0), EC 1.3.1.9
   H+ + NADH + trans-Hex-2-enoyl-[acyl-carrier protein] -> Hexanoyl-ACP (n-C6:0ACP) + NAD+  (cytosol)
   Genes: 491074.3.peg.2934

81. 3-oxoacyl-[acyl-carrier-protein] synthase (n-C8:0), EC 2.3.1.41
   H+ + Hexanoyl-ACP (n-C6:0ACP) + Malonyl-[acyl-carrier protein] -> 3-Oxooctanoyl-[acyl-carrier protein] + acyl carrier protein + CO2  (cytosol)
   Genes: 491074.3.peg.2933 and 491074.3.peg.696 and 491074.3.peg.701

82. 3-oxoacyl-[acyl-carrier-protein] reductase (n-C8:0), EC 1.1.1.100
   3-Oxooctanoyl-[acyl-carrier protein] + H+ + NADPH <-> (R)-3-Hydroxyoctanoyl-[acyl-carrier protein] + NADP+  (cytosol)
   Genes: 491074.3.peg.700

83. 3-hydroxyacyl-[acyl-carrier-protein] dehydratase (n-C8:0), EC 4.2.1.59
   (R)-3-Hydroxyoctanoyl-[acyl-carrier protein] -> H2O + trans-Oct-2-enoyl-[acyl-carrier protein]  (cytosol)
   Genes: 491074.3.peg.2932 or 491074.3.peg.703

84. enoyl-[acyl-carrier-protein] reductase (NADH) (n-C8:0), EC 1.3.1.9
   H+ + NADH + trans-Oct-2-enoyl-[acyl-carrier protein] -> NAD+ + Octanoyl-ACP (n-C8:0ACP)  (cytosol)
   Genes: 491074.3.peg.2934

85. 3-oxoacyl-[acyl-carrier-protein] synthase (n-C10:0), EC 2.3.1.41
   H+ + Malonyl-[acyl-carrier protein] + Octanoyl-ACP (n-C8:0ACP) -> 3-Oxodecanoyl-[acyl-carrier protein] + acyl carrier protein + CO2  (cytosol)
   Genes: 491074.3.peg.2933 and 491074.3.peg.696 and 491074.3.peg.701

86. 3-oxoacyl-[acyl-carrier-protein] reductase (n-C10:0), EC 1.1.1.100
   3-Oxodecanoyl-[acyl-carrier protein] + H+ + NADPH <-> (R)-3-Hydroxydecanoyl-[acyl-carrier protein] + NADP+  (cytosol)
   Genes: 491074.3.peg.700

87. 3-hydroxyacyl-[acyl-carrier-protein] dehydratase (n-C10:0), EC 4.2.1.59
   (R)-3-Hydroxydecanoyl-[acyl-carrier protein] -> H2O + trans-Dec-2-enoyl-[acyl-carrier protein]  (cytosol)
   Genes: 491074.3.peg.2932 or 491074.3.peg.703

88. enoyl-[acyl-carrier-protein] reductase (NADH) (n-C10:0), EC 1.3.1.9
   H+ + NADH + trans-Dec-2-enoyl-[acyl-carrier protein] -> Decanoyl-ACP (n-C10:0ACP) + NAD+  (cytosol)
   Genes: 491074.3.peg.2934

89. 3-oxoacyl-[acyl-carrier-protein] synthase (n-C12:0), EC 2.3.1.41
   Decanoyl-ACP (n-C10:0ACP) + H+ + Malonyl-[acyl-carrier protein] -> 3-Oxododecanoyl-[acyl-carrier protein] + acyl carrier protein + CO2  (cytosol)
   Genes: 491074.3.peg.2933 and 491074.3.peg.696 and 491074.3.peg.701

90. 3-oxoacyl-[acyl-carrier-protein] reductase (n-C12:0), EC 1.1.1.100
   3-Oxododecanoyl-[acyl-carrier protein] + H+ + NADPH <-> (R)-3-Hydroxydodecanoyl-[acyl-carrier protein] + NADP+  (cytosol)
   Genes: 491074.3.peg.700

91. 3-hydroxyacyl-[acyl-carrier-protein] dehydratase (n-C12:0), EC 4.2.1.59
   (R)-3-Hydroxydodecanoyl-[acyl-carrier protein] -> H2O + trans-Dodec-2-enoyl-[acyl-carrier protein]  (cytosol)
   Genes: 491074.3.peg.2932 or 491074.3.peg.703

92. enoyl-[acyl-carrier-protein] reductase (NADH) (n-C12:0), EC 1.3.1.9
   H+ + NADH + trans-Dodec-2-enoyl-[acyl-carrier protein] -> Dodecanoyl-ACP (n-C12:0ACP) + NAD+  (cytosol)
   Genes: 491074.3.peg.2934

93. 3-oxoacyl-[acyl-carrier-protein] synthase (n-C14:0), EC 2.3.1.41
   Dodecanoyl-ACP (n-C12:0ACP) + H+ + Malonyl-[acyl-carrier protein] -> 3-Oxotetradecanoyl-[acyl-carrier protein] + acyl carrier protein + CO2  (cytosol)
   Genes: 491074.3.peg.2933 and 491074.3.peg.696 and 491074.3.peg.701

94. 3-oxoacyl-[acyl-carrier-protein] reductase (n-C14:0), EC 1.1.1.100
   3-Oxotetradecanoyl-[acyl-carrier protein] + H+ + NADPH <-> (R)-3-Hydroxytetradecanoyl-[acyl-carrier protein] + NADP+  (cytosol)
   Genes: 491074.3.peg.700

95. 3-hydroxyacyl-[acyl-carrier-protein] dehydratase (n-C14:0), EC 4.2.1.59
   (R)-3-Hydroxytetradecanoyl-[acyl-carrier protein] -> H2O + trans-Tetradec-2-enoyl-[acyl-carrier protein]  (cytosol)
   Genes: 491074.3.peg.2932 or 491074.3.peg.703

96. enoyl-[acyl-carrier-protein] reductase (NADH) (n-C14:0), EC 1.3.1.9
   H+ + NADH + trans-Tetradec-2-enoyl-[acyl-carrier protein] -> Myristoyl-ACP (n-C14:0ACP) + NAD+  (cytosol)
   Genes: 491074.3.peg.2934

97. 3-oxoacyl-[acyl-carrier-protein] synthase (n-C16:0), EC 2.3.1.41
   H+ + Malonyl-[acyl-carrier protein] + Myristoyl-ACP (n-C14:0ACP) -> 3-Oxohexadecanoyl-[acyl-carrier protein] + acyl carrier protein + CO2  (cytosol)
   Genes: 491074.3.peg.2933 and 491074.3.peg.696 and 491074.3.peg.701

98. 3-oxoacyl-[acyl-carrier-protein] reductase (n-C16:0), EC 1.1.1.100
   3-Oxohexadecanoyl-[acyl-carrier protein] + H+ + NADPH <-> R-3-hydroxypalmitoyl-[acyl-carrier protein] + NADP+  (cytosol)
   Genes: 491074.3.peg.700

99. 3-hydroxyacyl-[acyl-carrier-protein] dehydratase (n-C16:0), EC 4.2.1.59
   R-3-hydroxypalmitoyl-[acyl-carrier protein] -> H2O + trans-Hexadec-2-enoyl-[acyl-carrier protein]  (cytosol)
   Genes: 491074.3.peg.2932 or 491074.3.peg.703

100. enoyl-[acyl-carrier-protein] reductase (NADH) (n-C16:0), EC 1.3.1.9
   H+ + NADH + trans-Hexadec-2-enoyl-[acyl-carrier protein] -> NAD+ + Palmitoyl-ACP (n-C16:0ACP)  (cytosol)
   Genes: 491074.3.peg.2934

101. 3-oxoacyl-[acyl-carrier-protein] synthase (n-C18:0), EC 2.3.1.41
   H+ + Malonyl-[acyl-carrier protein] + Palmitoyl-ACP (n-C16:0ACP) -> 3-Oxooctadecanoyl-[acyl-carrier protein] + acyl carrier protein + CO2  (cytosol)
   Genes: 491074.3.peg.2933 and 491074.3.peg.696 and 491074.3.peg.701

102. 3-oxoacyl-[acyl-carrier-protein] reductase (n-C18:0), EC 1.1.1.100
   3-Oxooctadecanoyl-[acyl-carrier protein] + H+ + NADPH <-> (R)-3-Hydroxyoctadecanoyl-[acyl-carrier protein] + NADP+  (cytosol)
   Genes: 491074.3.peg.700

103. 3-hydroxyacyl-[acyl-carrier-protein] dehydratase (n-C18:0), EC 4.2.1.59
   (R)-3-Hydroxyoctadecanoyl-[acyl-carrier protein] -> H2O + trans-octadec-2-enoyl-[acyl-carrier protein]  (cytosol)
   Genes: 491074.3.peg.2932 or 491074.3.peg.703

104. enoyl-[acyl-carrier-protein] reductase (NADH) (n-C18:0), EC 1.3.1.9
   H+ + NADH + trans-octadec-2-enoyl-[acyl-carrier protein] -> NAD+ + Octadecanoyl-ACP (n-C18:0ACP)  (cytosol)
   Genes: 491074.3.peg.2934

Subsystem: Fatty acid synthesis